# Selenocompound metabolism - Staphylococcus aureus subsp. aureus JKD6159 (CA-MRSA)
KEGG pathway suj00450
Organism: Staphylococcus aureus subsp. aureus JKD6159 (CA-MRSA) (Prokaryotes > Bacteria > Bacilli > Staphylococcus)
Projected from a reference pathway through KEGG orthologs, so not all of it need apply to this organism.
Class: Metabolism > Metabolism of other amino acids

Reactions:
  L-Selenocysteine => L-Alanine + Hydrogen selenide. L-Selenocysteine + Reduced acceptor <=> Hydrogen selenide + L-Alanine + Acceptor (R03599, EC 4.4.1.16). Catalysed by cysteine desulfurase / selenocysteine lyase: SAA6159_00775.
  L-Selenocysteine => L-Selenocystathionine. O-Phosphorylhomoserine + L-Selenocysteine <=> L-Selenocystathionine + Orthophosphate (R04944, EC 2.5.1.48). Catalysed by cystathionine gamma-synthase: SAA6159_00333.
  L-Selenocystathionine => Selenohomocysteine. L-Selenocystathionine + H2O <=> Selenohomocysteine + Ammonia + Pyruvate (R04941, EC 4.4.1.13). Catalysed by cysteine-S-conjugate beta-lyase: SAA6159_00332.
  Selenohomocysteine => L-Selenomethionine. Selenohomocysteine + 5-Methyltetrahydropteroyltri-L-glutamate <=> L-Selenomethionine + Tetrahydropteroyltri-L-glutamate (R09365, EC 2.1.1.13, 2.1.1.14). Catalysed by 5-methyltetrahydropteroyltriglutamate--homocysteine methyltransferase: metE (SAA6159_00330); methionine synthase / methylenetetrahydrofolate reductase (NADH): SAA6159_00331.
  L-Selenomethionine => Selenomethionyl-tRNA(Met). ATP + L-Selenomethionine + tRNA(Met) <=> AMP + Diphosphate + Selenomethionyl-tRNA(Met) (R04773, EC 6.1.1.10). Catalysed by methionyl-tRNA synthetase: metG (SAA6159_00441).
  L-Selenocysteine => L-Selenocystathionine. O-Succinyl-L-homoserine + L-Selenocysteine <=> L-Selenocystathionine + Succinate (R04946, EC 2.5.1.48). Catalysed by cystathionine gamma-synthase: SAA6159_00333.
  Selenite => Hydrogen selenide. Hydrogen selenide + 3 NADP+ + 3 H2O <=> Selenite + 3 NADPH + 5 H+ (R03596, EC 1.8.1.9). Catalysed by thioredoxin reductase (NADPH): trxB (SAA6159_00721).
  Methylselenic acid => Methaneselenol. 2 NADPH + 2 H+ + Methylselenic acid <=> 2 NADP+ + 2 H2O + Methaneselenol (R09372, EC 1.8.1.9). Catalysed by thioredoxin reductase (NADPH): trxB.
